Th1_SpecificModel_matlab (HelikarLab/COMO): Blood group synthesis
Organism: Homo sapiens
13 reactions and 5 genes.

reaction | equation | compartment | EC | gene rule | PMID
Beta galactosyltransferase | Lactotriaosylceramide + Uridine-5'-Diphosphate-D-Galactose -> D-Glucosylceramide + Proton + Uridine Diphosphate | Golgi | 2.4.1.86 | - | -
Galactoside 2-alpha-L-fucosyltransferase 1 | D-Glucosylceramide + Guanosine-5'-Diphosphate-L-Fucose -> Type Ih Glycolipid + Guanosine-5'-Diphosphate + Proton | Golgi | 2.4.1.69 | FUT1 | -
Fucosyltransferase 3 (galactoside 3(4)-L-fucosyltransferase, Lewis blood group included) 1 | Type Ih Glycolipid + Guanosine-5'-Diphosphate-L-Fucose -> Leb Glycolipid + Guanosine-5'-Diphosphate + Proton | Golgi | 2.4.1.65 | FUT3 | -
3-Galactosyl-N-Acetylglucosaminide 4-Alpha-L-Fucosyltransferase | Type Ih Glycolipid + Guanosine-5'-Diphosphate-L-Fucose -> Lea Glycolipid + Guanosine-5'-Diphosphate | Golgi | 2.4.1.65 | FUT5 or FUT6 or FUT3 | -
Galactoside 2-alpha-L-fucosyltransferase 1 | Lactoneotetraosylceramide + Guanosine-5'-Diphosphate-L-Fucose -> Type Iih Glycolipid + Guanosine-5'-Diphosphate + Proton | Golgi | 2.4.1.69 | FUT1 | -
Galactoside 2-alpha-L-fucosyltransferase 1 | (Gal)3 (GalNac)1 (Glc)1 (GlcNac)1 (LFuc)1 (Cer)1 + Guanosine-5'-Diphosphate-L-Fucose -> Type Iiih Glycolipid + Guanosine-5'-Diphosphate + Proton | Golgi | 2.4.1.69 | FUT1 | -
Galactoside 2-alpha-L-fucosyltransferase 1 | Nlc6Cer + Guanosine-5'-Diphosphate-L-Fucose -> Vi2Fuc-Nlc6 + Guanosine-5'-Diphosphate + Proton | Golgi | 2.4.1.69 | FUT1 | -
Galactoside 2-alpha-L-fucosyltransferase 1 | (Gal)4 (GalNac)1 (Glc)1 (GlcNac)2 (LFuc)1 (Cer)1 + Guanosine-5'-Diphosphate-L-Fucose -> (Gal)4 (GalNac)1 (Glc)1 (GlcNac)2 (LFuc)2 (Cer)1 + Guanosine-5'-Diphosphate + Proton | Golgi | 2.4.1.69 | FUT1 | -
Galactoside 2-alpha-L-fucosyltransferase 1 | I-Antigen + 2 Guanosine-5'-Diphosphate-L-Fucose -> (Gal)4 (Glc)1 (GlcNac)3 (LFuc)2 (Cer)1 + 2 Guanosine-5'-Diphosphate + 2 Proton | Golgi | 2.4.1.69 | FUT1 | -
Fucosyltransferase 3 (galactoside 3(4)-L-fucosyltransferase, Lewis blood group included) 1 | (Gal)3 (Glc)1 (GlcNac)1 (Cer)1 + Guanosine-5'-Diphosphate-L-Fucose -> Iv3-A-Neu5Ac,Iii4-A-Fuc-Lc4Cer + Guanosine-5'-Diphosphate + Proton | Golgi | 2.4.1.65 | FUT3 | -
Fucosyltransferase 3 (galactoside 3(4)-L-fucosyltransferase, Lewis blood group included) 1 | Type Ia Glycolipid + Guanosine-5'-Diphosphate-L-Fucose -> (Gal)2 (GalNac)1 (Glc)1 (GlcNac)1 (LFuc)2 (Cer)1 + Guanosine-5'-Diphosphate + Proton | Golgi | 2.4.1.65 | FUT3 | -
Fucosyltransferase 3 (galactoside 3(4)-L-fucosyltransferase, Lewis blood group included) 1 | Gal-Alpha1->3(Fuc-Alpha1->2)Gal-Beta1->3GlcNac-Beta1->3LacCer + Guanosine-5'-Diphosphate-L-Fucose -> (Gal)3 (Glc)1 (GlcNac)1 (LFuc)2 (Cer)1 + Guanosine-5'-Diphosphate + Proton | Golgi | 2.4.1.65 | FUT3 | -
Alpha-2,8-sialyltransferase 8E | Alpha-N-Acetylneuraminyl-2,3-Beta-D-Galactosyl-1,4-N-Acetyl-Beta-D-Glucosaminyl-1,3-Beta-D-Galactosyl-1,4-D-Glucosylceramide + Cytidine-5'-Monophosphate-N-Acetyl-Beta-Neuraminate -> 3',8'-LD1 + Cytidine 5'-Monophosphate + Proton | Golgi | 2.4.99.8 | ST8SIA5 | -

Genes: FUT1, FUT3, FUT5, FUT6, ST8SIA5